Cardiolipin Biosynthesis CL(16:0/16:1(9Z)/18:4(6Z,9Z,12Z,15Z)/18:1(9Z)) (SMP0301711)

Organism: Mus musculus
Category: Metabolite Pathway / Metabolic

Summary
Cardiolipin (CL) is an important component of the inner mitochondrial membrane where it constitutes about 20% of the total lipid composition. It is essential for the optimal function of numerous enzymes that are involved in mitochondrial energy metabolism (Wikipedia). Cardiolipin biosynthesis occurs mainly in the mitochondria, but there also exists an alternative synthesis route for CDP-diacylglycerol that takes place in the endoplasmic reticulum. This second route may supplement this pathway. All membrane-localized enzymes are coloured dark green in the image. First, dihydroxyacetone phosphate (or glycerone phosphate) from glycolysis is used by the cytosolic enzyme glycerol-3-phosphate dehydrogenase [NAD(+)] to synthesize sn-glycerol 3-phosphate. Second, the mitochondrial outer membrane enzyme glycerol-3-phosphate acyltransferase esterifies an acyl-group to the sn-1 position of sn-glycerol 3-phosphate to form 1-acyl-sn-glycerol 3-phosphate (lysophosphatidic acid or LPA). Third, the enzyme 1-acyl-sn-glycerol-3-phosphate acyltransferase converts LPA into phosphatidic acid (PA or 1,2-diacyl-sn-glycerol 3-phosphate) by esterifying an acyl-group to the sn-2 position of the glycerol backbone. PA is then transferred to the inner mitochondrial membrane to continue cardiolipin synthesis. Fourth, magnesium-dependent phosphatidate cytidylyltransferase catalyzes the conversion of PA into CDP-diacylglycerol. Fifth, CDP-diacylglycerol--glycerol-3-phosphate 3-phosphatidyltransferase synthesizes phosphatidylglycerophosphate (PGP). Sixth, phosphatidylglycerophosphatase and protein-tyrosine phosphatase dephosphorylates PGP to form phosphatidylglycerol (PG). Last, cardiolipin synthase catalyzes the synthesis of cardiolipin by transferring a phosphatidyl group from a second CDP-diacylglycerol to PG. It requires a divalent metal cation cofactor.

Reactions among these elements
1. Dihydroxyacetone phosphate + NADH => Glycerol 3-phosphate + NAD; catalysed by Glycerol-3-phosphate dehydrogenase [NAD(+)], cytoplasmic (Gpd1)

Proteins
Glycerol-3-phosphate dehydrogenase [NAD(+)], cytoplasmic (Gpd1, P13707); Glycerol-3-phosphate dehydrogenase [NAD(+)], cytoplasmic (Gpd1, Q5DTS5); 1-Acyl-sn-glycerol-3-phosphate acyltransferase epsilon (Agpat5, Q9D1E8); 1-acyl-sn-glycerol-3-phosphate acyltransferase epsilon (Agpat5, Q8CGN6); Phosphatidate cytidylyltransferase 2 (Cds2, Q99L43); Phosphatidate cytidylyltransferase 2 (Cds2, Q6NSU1); CDP-diacylglycerol--glycerol-3-phosphate 3-phosphatidyltransferase, mitochondrial (Pgs1, Q8BHF7); CDP-diacylglycerol--glycerol-3-phosphate 3-phosphatidyltransferase, mitochondrial (Pgs1, Q8R4R7); Phosphatidylglycerophosphatase and protein-tyrosine phosphatase 1 (Ptpmt1, Q66GT5); Phosphatidylglycerophosphatase and protein-tyrosine phosphatase 1 (Ptpmt1, Q9D622); Glycerol-3-phosphate acyltransferase; Cardiolipin synthase

Genes in the diagram
Gpam, Crls1

Metabolites
CDP-DG(14:0/14:0); CDP-DG(16:0/14:0); Coenzyme A; Cytidine monophosphate; Cytidine triphosphate; Dihydroxyacetone phosphate; Glycerol 3-phosphate; Hydrogen Ion; LysoPA(16:0/0:0); NAD; NADH; Oleoyl-CoA; PA(16:0/14:0); PG(16:0/16:0); PGP(16:0/14:0); Phosphate; Pyrophosphate; Tetradecanoyl-CoA ; Water

References
PMID 3027100, PMID 3755721, PMID 3015943, PMID 1721057, PMID 16682971, PMID 16141072